Pyrimidine synthesis in Clostridium botulinum D str 1873
Subsystem of AGORA2 Clostridium botulinum D str 1873, a genome-scale metabolic model of Clostridium botulinum D str 1873, version 2.01. It holds 23 reactions and 17 genes.

1. Carbamoyl-Phosphate Synthase (Glutamine-Hydrolysing) (CBPS), EC 6.3.5.5
   2 ATP + L-glutamine + Water + Bicarbonate -> 2 ADP + Carbamoyl phosphate + L-glutamate + 2 proton + hydrogenphosphate  (cytosol)
   Genes: 592027.3.461_4.peg or 592027.3.462_1.peg
   Rhea 18636; KEGG R00575; MetaNetX MNXR96485

2. aspartate carbamoyltransferase (ASPCT), EC 2.1.3.2
   L-aspartate + Carbamoyl phosphate -> N-Carbamoyl-L-aspartate + proton + hydrogenphosphate  (cytosol)
   Genes: 592027.3.450_5.peg
   Rhea 20016; KEGG R01397; MetaNetX MNXR96080

3. Dihydroorotase (DHORTS), EC 3.5.2.3
   (S)-dihydroorotate + Water <-> N-Carbamoyl-L-aspartate + proton  (cytosol)
   Genes: 592027.3.451_6.peg
   Rhea 24299; KEGG R01993; MetaNetX MNXR97428

4. CTP Synthase (Glutamine) (CTPS2), EC 6.3.4.2
   ATP + L-glutamine + Water + UTP -> ADP + CTP + L-glutamate + 2 proton + hydrogenphosphate  (cytosol)
   Genes: 592027.3.341_19.peg
   Rhea 26429; KEGG R00573; MetaNetX MNXR96945

5. dihydoorotic acid dehydrogenase (quinone8) (DHORD2), EC 1.3.5.2
   (S)-dihydroorotate + Ubiquinone-8 -> Orotate + Ubiquinol-8  (cytosol)
   Genes: 592027.3.61_7.peg
   MetaNetX MNXR68704

6. Orotidine-5-phosphate pyrophosphate phosphoribosyltransferase (OROTPT), EC 2.4.2.10
   Orotate + 5-Phospho-alpha-D-ribose 1-diphosphate -> Orotidine 5-phosphate + Diphosphate  (cytosol)
   Genes: 592027.3.455_13.peg
   MetaNetX MNXR69599

7. Orotidine-5-Phosphate Decarboxylase (OMPDC), EC 4.1.1.23
   proton + Orotidine 5-phosphate -> Carbon dioxide + UMP  (cytosol)
   Genes: 592027.3.452_14.peg
   Rhea 11599; KEGG R00965; MetaNetX MNXR102190

8. dihydroorotic acid (menaquinone-8) (DHORD5), EC 1.3.5.2
   (S)-dihydroorotate + Menaquinone 8 -> Menaquinol 8 + Orotate  (cytosol)
   Genes: 592027.3.61_7.peg
   MetaNetX MNXR26702

9. Uridine Kinase (ATP:Uridine) (URIK1), EC 2.7.1.213, 2.7.1.48
   ATP + Uridine -> ADP + proton + UMP  (cytosol)
   Genes: CLG_RS04630 or CLG_RS08560
   KEGG R00964; MetaNetX MNXR105162

10. cytidine kinase (dCTP:Cytidine) (URIK10), EC 2.7.1.48
   Cytidine + dCTP -> CMP + dCDP + proton  (cytosol)
   Genes: CLG_RS04630
   MetaNetX MNXR73903

11. cytidine kinase (dUTP:Cytidine) (URIK11), EC 2.7.1.48
   Cytidine + dUTP -> CMP + dUDP + proton  (cytosol)
   Genes: CLG_RS04630
   MetaNetX MNXR73904

12. cytidine kinase (dATP:Cytidine) (URIK12), EC 2.7.1.48
   Cytidine + dATP -> CMP + dADP + proton  (cytosol)
   Genes: CLG_RS04630
   MetaNetX MNXR59265

13. cytidine kinase (dGTP:Cytidine) (URIK13), EC 2.7.1.48
   Cytidine + dGTP -> CMP + dGDP + proton  (cytosol)
   Genes: CLG_RS04630
   MetaNetX MNXR73843

14. cytidine kinase (dTTP:Cytidine) (URIK14), EC 2.7.1.48
   Cytidine + dTTP -> CMP + dTDP + proton  (cytosol)
   Genes: CLG_RS04630
   MetaNetX MNXR73844

15. uridine kinase (GTP:Uridine) (URIK2), EC 2.7.1.48
   GTP + Uridine -> GDP + proton + UMP  (cytosol)
   Genes: CLG_RS04630 or CLG_RS08560
   KEGG R00968; MetaNetX MNXR105163

16. uridine kinase (ITP:Uridine) (URIK3), EC 2.7.1.48
   ITP(3-) + Uridine -> proton + IDP(3-) + UMP  (cytosol)
   Genes: CLG_RS04630 or CLG_RS08560
   KEGG R00970; MetaNetX MNXR105164

17. uridine kinase (UTP:Uridine) (URIK4), EC 2.7.1.48
   Uridine + UTP -> proton + UDP + UMP  (cytosol)
   Genes: CLG_RS04630
   MetaNetX MNXR73712

18. uridine kinase (dCTP:Uridine) (URIK5), EC 2.7.1.48
   dCTP + Uridine -> dCDP + proton + UMP  (cytosol)
   Genes: CLG_RS04630
   MetaNetX MNXR73895

19. uridine kinase (dUTP:Uridine) (URIK6), EC 2.7.1.48
   dUTP + Uridine -> dUDP + proton + UMP  (cytosol)
   Genes: CLG_RS04630
   MetaNetX MNXR73896

20. uridine kinase (dATP:Uridine) (URIK7), EC 2.7.1.48
   dATP + Uridine -> dADP + proton + UMP  (cytosol)
   Genes: CLG_RS04630
   MetaNetX MNXR59266

21. uridine kinase (dGTP:Uridine) (URIK8), EC 2.7.1.48
   dGTP + Uridine -> dGDP + proton + UMP  (cytosol)
   Genes: CLG_RS04630
   MetaNetX MNXR73814

22. uridine kinase (dTTP:Uridine) (URIK9), EC 2.7.1.48
   dTTP + Uridine -> dTDP + proton + UMP  (cytosol)
   Genes: CLG_RS04630
   MetaNetX MNXR73845

23. yUMP synthetase (YUMPS), EC 4.2.1.70
   alpha-D-Ribose 5-phosphate + uracil <-> Water + Pseudouridine 5-phosphate  (cytosol)
   Genes: ((CLG_RS09510 or CLG_RS04525) and CLG_RS05055) or (unknown gene and CLG_RS07545 and CLG_RS01355 and unknown gene and CLG_RS05320 and CLG_RS05810)
   MetaNetX MNXR70083